# Phenylalanine, tyrosine and tryptophan biosynthesis - Streptomyces noursei NK660
KEGG pathway salu00400
Organism: Streptomyces noursei NK660 (Prokaryotes > Bacteria > Actinomycetota > Streptomyces)
Projected from a reference pathway through KEGG orthologs, so not all of it need apply to this organism.
Class: Metabolism > Amino acid metabolism

Shikimate pathway, phosphoenolpyruvate + erythrose-4P => chorismate (module M00022, complete in this genome):
1. Phosphoenolpyruvate + D-Erythrose 4-phosphate => 2-Dehydro-3-deoxy-D-arabino-heptonate 7-phosphate. Phosphoenolpyruvate + D-Erythrose 4-phosphate + H2O <=> 2-Dehydro-3-deoxy-D-arabino-heptonate 7-phosphate + Orthophosphate (R01826, EC 2.5.1.54). Catalysed by 3-deoxy-7-phosphoheptulonate synthase: DC74_2600.
2. 2-Dehydro-3-deoxy-D-arabino-heptonate 7-phosphate => 3-Dehydroquinate. 2-Dehydro-3-deoxy-D-arabino-heptonate 7-phosphate <=> 3-Dehydroquinate + Orthophosphate (R03083, EC 4.2.3.4). Catalysed by 3-dehydroquinate synthase: DC74_1951.
3. 3-Dehydroquinate <=> 3-Dehydroshikimate. 3-Dehydroquinate <=> 3-Dehydroshikimate + H2O (R03084, EC 4.2.1.10). Catalysed by 3-dehydroquinate dehydratase II: DC74_1950; 3-dehydroquinate dehydratase / shikimate dehydrogenase: DC74_1100.
4. 3-Dehydroshikimate <=> Shikimate. Shikimate + NADP+ <=> 3-Dehydroshikimate + NADPH + H+ (R02413, EC 1.1.1.25). Catalysed by 3-dehydroquinate dehydratase / shikimate dehydrogenase: DC74_1100.
5. Shikimate => Shikimate 3-phosphate. ATP + Shikimate <=> ADP + Shikimate 3-phosphate (R02412, EC 2.7.1.71). Catalysed by shikimate kinase: DC74_1952.
6. Shikimate 3-phosphate <=> 5-O-(1-Carboxyvinyl)-3-phosphoshikimate. Phosphoenolpyruvate + Shikimate 3-phosphate <=> Orthophosphate + 5-O-(1-Carboxyvinyl)-3-phosphoshikimate (R03460, EC 2.5.1.19). Catalysed by 3-phosphoshikimate 1-carboxyvinyltransferase: DC74_5365.
7. 5-O-(1-Carboxyvinyl)-3-phosphoshikimate => Chorismate. 5-O-(1-Carboxyvinyl)-3-phosphoshikimate <=> Chorismate + Orthophosphate (R01714, EC 4.2.3.5). Catalysed by chorismate synthase: DC74_1953.

Tryptophan biosynthesis, chorismate => tryptophan (module M00023, partly present):
1. Chorismate => Anthranilate. Chorismate + Ammonia <=> Anthranilate + Pyruvate + H2O (R00985, EC 4.1.3.27). Catalysed by anthranilate synthase component I: DC74_2519. Alternatively: Chorismate + L-Glutamine <=> Anthranilate + Pyruvate + L-Glutamate (R00986, EC 4.1.3.27). Catalysed by anthranilate synthase component I: DC74_2519.
2. Anthranilate <=> N-(5-Phospho-D-ribosyl)anthranilate. N-(5-Phospho-D-ribosyl)anthranilate + Diphosphate <=> Anthranilate + 5-Phospho-alpha-D-ribose 1-diphosphate (R01073, EC 2.4.2.18). Catalysed by anthranilate phosphoribosyltransferase: DC74_2637.
3. N-(5-Phospho-D-ribosyl)anthranilate <=> 1-(2-Carboxyphenylamino)-1-deoxy-D-ribulose 5-phosphate (R03509, EC 5.3.1.24). Catalysed by phosphoribosyl isomerase A: DC74_2529.
4. 1-(2-Carboxyphenylamino)-1-deoxy-D-ribulose 5-phosphate <=> Indoleglycerol phosphate. 1-(2-Carboxyphenylamino)-1-deoxy-D-ribulose 5-phosphate <=> Indoleglycerol phosphate + CO2 + H2O (R03508, EC 4.1.1.48). Catalysed by indole-3-glycerol phosphate synthase: DC74_2515.
5. Indoleglycerol phosphate <=> L-Tryptophan. L-Serine + Indoleglycerol phosphate <=> L-Tryptophan + D-Glyceraldehyde 3-phosphate + H2O (R02722, EC 4.2.1.20). Catalysed by tryptophan synthase alpha chain: DC74_2512, DC74_6197; tryptophan synthase beta chain: DC74_2513; tryptophan synthase beta chain: DC74_1193.

Phenylalanine biosynthesis, chorismate => phenylpyruvate => phenylalanine (module M00024, partly present):
1. Chorismate <=> Prephenate (R01715, EC 5.4.99.5). Catalysed by chorismate mutase: DC74_6544; chorismate mutase: DC74_389, DC74_4889; chorismate mutase: DC74_2254.
2. Prephenate => Phenylpyruvate. Prephenate <=> Phenylpyruvate + H2O + CO2 (R01373, EC 4.2.1.51, 4.2.1.91). Catalysed by cyclohexadienyl dehydratase: DC74_6424; prephenate dehydratase: DC74_4307.
3. Phenylpyruvate <=> L-Phenylalanine. L-Phenylalanine + 2-Oxoglutarate <=> Phenylpyruvate + L-Glutamate (R00694, EC 2.6.1.1, 2.6.1.9). Catalysed by aspartate aminotransferase: DC74_7472, DC74_3840; histidinol-phosphate aminotransferase: DC74_2533, DC74_4272.

Tyrosine biosynthesis, chorismate => HPP => tyrosine (module M00025, partly present):
1. Chorismate <=> Prephenate. Reaction R01715 (DC74_6544, DC74_389, DC74_4889, DC74_2254), as in step 1 of module M00024.
2. Prephenate <=> 3-(4-Hydroxyphenyl)pyruvate. Prephenate + NAD+ <=> 3-(4-Hydroxyphenyl)pyruvate + CO2 + NADH + H+ (R01728, EC 1.3.1.12). Catalysed by prephenate dehydrogenase: DC74_2253, DC74_568.
3. 3-(4-Hydroxyphenyl)pyruvate <=> L-Tyrosine. L-Tyrosine + 2-Oxoglutarate <=> 3-(4-Hydroxyphenyl)pyruvate + L-Glutamate (R00734, EC 2.6.1.1, 2.6.1.9). Catalysed by aspartate aminotransferase: DC74_7472, DC74_3840; histidinol-phosphate aminotransferase: DC74_2533, DC74_4272.

Further reactions:
* L-Arogenate => L-Phenylalanine. L-Arogenate <=> L-Phenylalanine + H2O + CO2 (R00691, EC 4.2.1.51, 4.2.1.91). Catalysed by cyclohexadienyl dehydratase: DC74_6424; prephenate dehydratase: DC74_4307.
* Indoleglycerol phosphate <=> Indole. Indoleglycerol phosphate <=> Indole + D-Glyceraldehyde 3-phosphate (R02340, EC 4.2.1.20). Catalysed by tryptophan synthase alpha chain: DC74_2512, DC74_6197; tryptophan synthase beta chain: DC74_2513; tryptophan synthase beta chain: DC74_1193.
* Indole => L-Tryptophan. L-Serine + Indole <=> L-Tryptophan + H2O (R00674, EC 4.2.1.20). Catalysed by tryptophan synthase alpha chain: DC74_2512, DC74_6197; tryptophan synthase beta chain: DC74_2513; tryptophan synthase beta chain: DC74_1193.

Modules complete in this genome:
* Shikimate pathway, phosphoenolpyruvate + erythrose-4P => chorismate (M00022)
